A KEGG organism pathway
Organism: Photorhabdus laumondii subsp. laumondii DSPV002N (Prokaryotes > Bacteria > Enterobacteria > Photorhabdus)
Derived from the reference map by orthology, which does not show that the pathway is active here.
Only part of this genome's gene assignments is listed here.

Reaction sequence 1:
1. Malonyl-[acyl-carrier protein] => Malonyl-[acp] methyl ester. S-Adenosyl-L-methionine + Malonyl-[acyl-carrier protein] <=> S-Adenosyl-L-homocysteine + Malonyl-[acp] methyl ester (R09543, EC 2.1.1.197). Catalysed by malonyl-CoA O-methyltransferase: A4R40_07555.
2. Malonyl-[acp] methyl ester => 3-Ketoglutaryl-[acp] methyl ester. Malonyl-[acp] methyl ester + Malonyl-[acyl-carrier protein] <=> 3-Ketoglutaryl-[acp] methyl ester + CO2 + Acyl-carrier protein (R10115, EC 2.3.1.179, 2.3.1.41). Catalysed by 3-oxoacyl-[acyl-carrier-protein] synthase I: A4R40_15900; 3-oxoacyl-[acyl-carrier-protein] synthase II: A4R40_09445, A4R40_11110, A4R40_14115, A4R40_20780, A4R40_23195.
3. 3-Ketoglutaryl-[acp] methyl ester => 3-Hydroxyglutaryl-[acp] methyl ester. 3-Ketoglutaryl-[acp] methyl ester + NADPH + H+ <=> 3-Hydroxyglutaryl-[acp] methyl ester + NADP+ (R10116, EC 1.1.1.100). Catalysed by 3-oxoacyl-[acyl-carrier protein] reductase: A4R40_07815, A4R40_10400, fabG (A4R40_14125), A4R40_23205.
4. 3-Hydroxyglutaryl-[acp] methyl ester => Enoylglutaryl-[acp] methyl ester. 3-Hydroxyglutaryl-[acp] methyl ester <=> Enoylglutaryl-[acp] methyl ester + H2O (R10117, EC 4.2.1.59). Catalysed by 3-hydroxyacyl-[acyl-carrier-protein] dehydratase: A4R40_03385.
5. Enoylglutaryl-[acp] methyl ester => Glutaryl-[acp] methyl ester. Enoylglutaryl-[acp] methyl ester + NADPH + H+ <=> Glutaryl-[acp] methyl ester + NADP+ (R10118, EC 1.3.1.10). Catalysed by enoyl-[acyl-carrier protein] reductase I: A4R40_12885.
6. Glutaryl-[acp] methyl ester => 3-Ketopimeloyl-[acp] methyl ester. Glutaryl-[acp] methyl ester + Malonyl-[acyl-carrier protein] <=> 3-Ketopimeloyl-[acp] methyl ester + CO2 + Acyl-carrier protein (R10119, EC 2.3.1.179, 2.3.1.41). Catalysed by 3-oxoacyl-[acyl-carrier-protein] synthase I: A4R40_15900; 3-oxoacyl-[acyl-carrier-protein] synthase II: A4R40_09445, A4R40_11110, A4R40_14115, A4R40_20780, A4R40_23195.
7. 3-Ketopimeloyl-[acp] methyl ester => 3-Hydroxypimeloyl-[acp] methyl ester. 3-Ketopimeloyl-[acp] methyl ester + NADPH + H+ <=> 3-Hydroxypimeloyl-[acp] methyl ester + NADP+ (R10120, EC 1.1.1.100). Catalysed by 3-oxoacyl-[acyl-carrier protein] reductase: A4R40_07815, A4R40_10400, fabG, A4R40_23205.
8. 3-Hydroxypimeloyl-[acp] methyl ester => Enoylpimeloyl-[acp] methyl ester. 3-Hydroxypimeloyl-[acp] methyl ester <=> Enoylpimeloyl-[acp] methyl ester + H2O (R10121, EC 4.2.1.59). Catalysed by 3-hydroxyacyl-[acyl-carrier-protein] dehydratase: A4R40_03385.
9. Enoylpimeloyl-[acp] methyl ester => Pimeloyl-[acyl-carrier protein] methyl ester. Enoylpimeloyl-[acp] methyl ester + NADPH + H+ <=> Pimeloyl-[acyl-carrier protein] methyl ester + NADP+ (R10122, EC 1.3.1.10). Catalysed by enoyl-[acyl-carrier protein] reductase I: A4R40_12885.
10. Pimeloyl-[acyl-carrier protein] methyl ester => Pimeloyl-[acyl-carrier protein]. Pimeloyl-[acyl-carrier protein] methyl ester + H2O <=> Pimeloyl-[acyl-carrier protein] + Methanol (R09725, EC 3.1.1.85). Catalysed by pimeloyl-[acyl-carrier protein] methyl ester esterase: A4R40_00995.

Reaction sequence 2:
1. Pimeloyl-[acyl-carrier protein] => 8-Amino-7-oxononanoate. Pimeloyl-[acyl-carrier protein] + L-Alanine <=> 8-Amino-7-oxononanoate + Acyl-carrier protein + CO2 (R10124, EC 2.3.1.47). Catalysed by 8-amino-7-oxononanoate synthase: A4R40_07550, A4R40_17730.
2. New starting compound: Pimeloyl-CoA => 8-Amino-7-oxononanoate. Pimeloyl-CoA + L-Alanine <=> 8-Amino-7-oxononanoate + CoA + CO2 (R03210, EC 2.3.1.47). Catalysed by 8-amino-7-oxononanoate synthase: A4R40_07550, A4R40_17730.
3. 8-Amino-7-oxononanoate => 7,8-Diaminononanoate. S-Adenosyl-L-methionine + 8-Amino-7-oxononanoate <=> S-Adenosyl-4-methylthio-2-oxobutanoate + 7,8-Diaminononanoate (R03231, EC 2.6.1.62). Catalysed by adenosylmethionine---8-amino-7-oxononanoate aminotransferase: A4R40_07540.
4. 7,8-Diaminononanoate => Dethiobiotin. ATP + 7,8-Diaminononanoate + CO2 <=> ADP + Orthophosphate + Dethiobiotin (R03182, EC 6.3.3.3). Catalysed by dethiobiotin synthetase: bioD (A4R40_07560), A4R40_11165.
5. Dethiobiotin => Biotin. Dethiobiotin + Sulfur donor + 2 S-Adenosyl-L-methionine + 2 e- + 2 H+ <=> Biotin + 2 L-Methionine + 2 5'-Deoxyadenosine (R01078, EC 2.8.1.6). Catalysed by biotin synthase: A4R40_07545.

Further reactions:
  8-Amino-7-(carboxyamino)nonanoate => Dethiobiotin. 8-Amino-7-(carboxyamino)nonanoate + ATP <=> Dethiobiotin + ADP + Orthophosphate (R12934, EC 6.3.3.3). Catalysed by dethiobiotin synthetase: bioD, A4R40_11165.
  Biotin => Biotinyl-5'-AMP. ATP + Biotin <=> Diphosphate + Biotinyl-5'-AMP (R01074, EC 6.3.4.15). Catalysed by BirA family transcriptional regulator, biotin operon repressor / biotin---[acetyl-CoA-carboxylase] ligase: A4R40_23525.
  Biotinyl-5'-AMP => Holo-[carboxylase]. Biotinyl-5'-AMP + Apo-[carboxylase] <=> AMP + Holo-[carboxylase] (R05145, EC 6.3.4.15). Catalysed by BirA family transcriptional regulator, biotin operon repressor / biotin---[acetyl-CoA-carboxylase] ligase: A4R40_23525.

This pathway is Biotin metabolism - Photorhabdus laumondii subsp. laumondii DSPV002N.
KEGG pathway plum00780
Class: Metabolism > Metabolism of cofactors and vitamins

Modules complete in this genome:
  Biotin biosynthesis, pimeloyl-ACP/CoA => biotin (M00123)
  Pimeloyl-ACP biosynthesis, BioC-BioH pathway, malonyl-ACP => pimeloyl-ACP (M00572)
